One subsystem of P.put_malonate (SBGlab/introduccion_a_FLYCOP), a genome-scale metabolic model of Pseudomonas putida KT2440: 168 reactions and 38 genes.
The model file names no subsystems; reactions are grouped by the subsystem or pathway that their identifiers have in BiGG, VMH, KEGG or MetaCyc, so a group may be only a fragment of its pathway.

1. 1 3 Diaminopropane transport via diffusion  extracellular to periplasm
   1 3 Diaminopropane [extracellular space] <=> 1 3 Diaminopropane [periplasm]

2. 2 5 diketo D gluconate transport via diffusion  extracellular to periplasm
   2,5-diketo-D-gluconate [extracellular space] <=> 2,5-diketo-D-gluconate [periplasm]

3. Ketogluconate transport via diffusion  extracellular to periplasm
   2-Dehydro-D-gluconate [extracellular space] <=> 2-Dehydro-D-gluconate [periplasm]

4. DHCINM transport via diffusion  extracellular to periplasm
   3,4-Dihydroxy-trans-cinnamate [extracellular space] <=> 3,4-Dihydroxy-trans-cinnamate [periplasm]

5. 3 4 Dihydroxy L phenylalanine transport
   3,4-Dihydroxy-L-phenylalanine [extracellular space] <=> 3,4-Dihydroxy-L-phenylalanine [periplasm]

6. Ampicilin transport  extracellular
   Ampicillin [extracellular space] <=> Ampicillin [periplasm]

7. Aerobactin secretion (to extracellular)
   Aerobactin minus Fe3 [periplasm] + H+ [periplasm] => Aerobactin minus Fe3 [extracellular space] + H+ [cytosol]

8. Aerobactin transport via ton system (extracellular)
   Aerobactin [extracellular space] + H+ [periplasm] => Aerobactin [periplasm] + H+ [cytosol]
   Genes: PP_2193 and PP_5306 and PP_5307 and PP_5308

9. Arsenate transporter (extracellular to periplasm)
   Arsenate [extracellular space] <=> Arsenate [periplasm]

10. Benzoate transport via diffusion (extracellular to periplasm)
   Benzoate [extracellular space] <=> Benzoate [periplasm]
   Genes: PP_3168

11. L Carnosine transport via diffusion  extracellular to periplasm
   L-Carnosine [extracellular space] <=> L-Carnosine [periplasm]
   Genes: PP_0883

12. Catechol transport via diffusion  extracellular to periplasm
   Catechol [extracellular space] <=> Catechol [periplasm]

13. Cobinamide transport via ton system (extermal)
   Cobinamide [extracellular space] + H+ [periplasm] => Cobinamide [periplasm] + H+ [cytosol]
   Genes: PP_0525 and PP_5306 and PP_5307 and PP_5308

14. Cob(1)alamin transport via ton system (extermal)
   Cob(I)alamin [extracellular space] + H+ [periplasm] => Cob(I)alamin [periplasm] + H+ [cytosol]
   Genes: PP_0525 and PP_5306 and PP_5307 and PP_5308

15. Cellulose export system
   Cellulose (n=4 repeating units) [periplasm] => Cellulose (n=4 repeating units) [extracellular space]

16. CHOLS LPAREN ex RPAREN
   Choline sulfate [extracellular space] <=> Choline sulfate [periplasm]

17. Creatine transport via diffusion  extracellular to periplasm
   Creatine cytosol [extracellular space] <=> Creatine cytosol [periplasm]

18. Cromite transport via diffusion  extracellular to periplasm
   Chromite [extracellular space] <=> Chromite [periplasm]

19. Cromate transport via diffusion (extracellular to periplasm)
   Chromate [extracellular space] <=> Chromate [periplasm]

20. Creatinine transport via diffusion  extracellular to periplasm
   Creatinine [extracellular space] <=> Creatinine [periplasm]

21. Cupper transport via ton system  extracellular
   Copper [extracellular space] + H+ [periplasm] => Copper [periplasm] + H+ [cytosol]
   Genes: PP_4838 and PP_5306 and PP_5307 and PP_5308

22. Copper transport out via proton antiport
   Cu+ [cytosol] + H+ [extracellular space] => Cu+ [extracellular space] + H+ [cytosol]
   Genes: PP_5385 and PP_5386 and PP_5387 and PP_5388

23. D leucine transport via diffusion  extracellular to periplasm
   D Leucine [extracellular space] <=> D Leucine [periplasm]

24. D lysine transport via diffusion  extracellular to periplasm
   D-Lysine [extracellular space] <=> D-Lysine [periplasm]
   Genes: PP_1206

25. Dimethylglycine transport via diffusion  extracellular to periplasm
   N,N-Dimethylglycine [extracellular space] <=> N,N-Dimethylglycine [periplasm]

26. Dimethyl sulfone transport via diffusion  extracellular to periplasm
   Dimethyl sulfone [extracellular space] <=> Dimethyl sulfone [periplasm]
   Genes: PP_0234

27. L ectoine transport via diffusion  extracellular to periplasm
   L Ectoine [extracellular space] <=> L Ectoine [periplasm]

28. Ferric-dicitrate transport via ton system (extracellular)
   Fe(III)dicitrate [extracellular space] + H+ [periplasm] => Fe(III)dicitrate [periplasm] + H+ [cytosol]
   Genes: (PP_4613 and PP_5306 and PP_5307 and PP_5308) or (PP_0867 and PP_5306 and PP_5307 and PP_5308)

29. Ferrichrome transport via ton system (extracellular)
   Ferrichrome [extracellular space] + H+ [periplasm] => Ferrichrome [periplasm] + H+ [cytosol]
   Genes: (PP_0350 and PP_5306 and PP_5307 and PP_5308) or (PP_4755 and PP_5306 and PP_5307 and PP_5308)

30. Fe-enterobactin transport via ton system (extracellular)
   Fe-enterobactin [extracellular space] + H+ [periplasm] => Fe-enterobactin [periplasm] + H+ [cytosol]
   Genes: PP_2242 and PP_5306 and PP_5307 and PP_5308

31. Gallate outer membrane porin transport
   Gallic acid [extracellular space] <=> Gallic acid [periplasm]
   Genes: PP_2517

32. Ferroxamine transport via ton system (extracellular)
   Generic ferrioxamine-Fe-III [extracellular space] + H+ [periplasm] => Generic ferrioxamine-Fe-III [periplasm] + H+ [cytosol]
   Genes: PP_0160 and PP_5306 and PP_5307 and PP_5308

33. Ferulate transport via diffusion  extracellular to periplasm
   Ferulate [extracellular space] <=> Ferulate [periplasm]

34. Glutarate transport via diffusion  extracellular to periplasm
   Glutarate [extracellular space] <=> Glutarate [periplasm]

35. Glycol transport difusion
   Glycol [extracellular space] <=> Glycol [periplasm]

36. L Glycinylglutamine transport via diffusion  extracellular to periplasm
   L glycinylglutamine [extracellular space] <=> L glycinylglutamine [periplasm]
   Genes: PP_0883

37. L Histidinylglycine transport via diffusion  extracellular to periplasm
   L glycinylglutamate [extracellular space] <=> L glycinylglutamate [periplasm]
   Genes: PP_0883

38. L Glycinylglycine transport via diffusion  extracellular to periplasm
   Glycylglycine [extracellular space] <=> Glycylglycine [periplasm]
   Genes: PP_0883

39. L Glycinylmethionine transport via diffusion  extracellular to periplasm
   L Glycinylmethionine [extracellular space] <=> L Glycinylmethionine [periplasm]
   Genes: PP_0883

40. L GlyPhe transport via diffusion  extracellular to periplasm
   Glycylphenylalanine [extracellular space] <=> Glycylphenylalanine [periplasm]
   Genes: PP_0883

41. L Glycinylserine transport via diffusion  extracellular to periplasm
   L glycinylserine [extracellular space] <=> L glycinylserine [periplasm]
   Genes: PP_0883

42. Guanine transport via diffusion (extracellular to periplasm)
   Guanine [extracellular space] <=> Guanine [periplasm]
   Genes: PP_4291 or PP_4293

43. Guanidinoacetate transport via diffusion  extracellular to periplasm
   Guanidinoacetate [extracellular space] <=> Guanidinoacetate [periplasm]

44. Guanidinovaleric acid transport via diffusion  extracellular to periplasm
   Delta Guanidinovaleric acid [extracellular space] <=> Delta Guanidinovaleric acid [periplasm]

45. Antimonite transport via diffusion  extracellular to periplasm
   Antimonite [extracellular space] <=> Antimonite [periplasm]

46. S 3 Hydroxyacetylthio acid transport diffusion C40  extracellularperiplasm
   3 Hydroxy 4 acetylthiobutanoic acid [periplasm] <=> 3 Hydroxy 4 acetylthiobutanoic acid [extracellular space]

47. Homocysteine transport  extracellular
   L-Homocysteine [extracellular space] <=> L-Homocysteine [periplasm]

48. Hexadecanoate transport via facilitated irreversible diffusion (extracellular to periplasm)
   Hexadecanoate (n-C16:0) [extracellular space] => Hexadecanoate (n-C16:0) [periplasm]
   Genes: PP_1689

49. Hexadecenoate transport via facilitated irreversible diffusion (extracellular to periplasm)
   Hexadecenoate (n-C16:1) [extracellular space] => Hexadecenoate (n-C16:1) [periplasm]
   Genes: PP_1689

50. Homogentisate transport via diffusion  extracellular to periplasm
   Homogentisate [extracellular space] <=> Homogentisate [periplasm]

51. L Histidinylglycine transport via diffusion  extracellular to periplasm
   L histidinylglycine [extracellular space] <=> L histidinylglycine [periplasm]
   Genes: PP_0883

52. L Histidinylhistidine transport via diffusion  extracellular to periplasm
   L histidinylhistidine [extracellular space] <=> L histidinylhistidine [periplasm]
   Genes: PP_0883

53. Heptanoate transport via diffusion  extracellular to periplasm
   Heptanoate [extracellular space] => Heptanoate [periplasm]
   Genes: PP_1689

54. Indole 3 acetate transport  exterior
   Indole 3 acetate [periplasm] <=> Indole 3 acetate [extracellular space]

55. Inosine transport via diffusion (extracellular to periplasm)
   Inosine [extracellular space] <=> Inosine [periplasm]
   Genes: PP_4291 or PP_4293

56. Leucylleucine transport via diffusion  extracellular to periplasm
   Leucylleucine [extracellular space] <=> Leucylleucine [periplasm]
   Genes: PP_0883

57. Linoleic acid  n C182  transport periplasm
   Linoleic acid (all cis C18:2) n-6 [extracellular space] => Linoleic acid (all cis C18:2) n-6 [periplasm]
   Genes: PP_1689

58. Cytosine transport in via diffusion
   5-Methylcytosine [extracellular space] <=> 5-Methylcytosine [periplasm]

59. M xylene  outer membrane porin transport
   M-Xylene [extracellular space] <=> M-Xylene [periplasm]

60. Carbamoylputrescine transport via diffusion  extracellular to periplasm
   N-Carbamoylputrescine [extracellular space] <=> N-Carbamoylputrescine [periplasm]

61. Nonanoate transport via diffusion  extracellular to periplasm
   Nonanoate [extracellular space] => Nonanoate [periplasm]
   Genes: PP_1689

62. Oxo arginine transport via diffusion  extracellular to periplasm
   2-Oxoarginine [extracellular space] <=> 2-Oxoarginine [periplasm]

63. Octadecanoate transport via facilitated irreversible diffusion (extracellular to periplasm)
   Octadecanoate (n-C18:0) [extracellular space] => Octadecanoate (n-C18:0) [periplasm]
   Genes: PP_1689

64. Octadecenoate (n-C18:1) transport via facilitated irreversible diffusion (extracellular to periplasm)
   Octadecenoate (n-C18:1) [extracellular space] => Octadecenoate (n-C18:1) [periplasm]
   Genes: PP_1689

65. Oxalate:Formate antiporter (extracellular to periplasm)
   Oxalate [extracellular space] <=> Oxalate [periplasm]

66. O xylene  outer membrane porin transport
   O methyltoluene [extracellular space] <=> O methyltoluene [periplasm]

67. Lead   Pb2  transport via diffusion  extracellular to periplasm
   Pb2 [extracellular space] <=> Pb2 [periplasm]

68. Phenylethanol transport difusion
   Phenylethyl alcohol [extracellular space] <=> Phenylethyl alcohol [periplasm]

69. Pentasulfonate transport via diffusion  extracellular to periplasm
   Pentanesulfonate [extracellular space] <=> Pentanesulfonate [periplasm]
   Genes: PP_0234

70. 1  Phenyldecanoic acid transport via diffusion  extracellular to periplasm
   10 Phenyldecanoic acid [extracellular space] => 10 Phenyldecanoic acid [periplasm]
   Genes: PP_1689

71. 7 Phenylheptanoic acid transport via diffusion  extracellular to periplasm
   7 Phenylheptanoic acid [extracellular space] => 7 Phenylheptanoic acid [periplasm]
   Genes: PP_1689

72. 6 Phenylhexanoic transport via diffusion  extracellular to periplasm
   6 Phenylhexanoic acid [extracellular space] => 6 Phenylhexanoic acid [periplasm]
   Genes: PP_1689

73. 9 Phenylnonanoic acid transport via diffusion  extracellular to periplasm
   9 Phenylnonanoic acid [extracellular space] => 9 Phenylnonanoic acid [periplasm]
   Genes: PP_1689

74. 8 Phenyloctanoic acid transport via diffusion  extracellular to periplasm
   8 Phenyloctanoic acid [extracellular space] => 8 Phenyloctanoic acid [periplasm]
   Genes: PP_1689

75. 5 Phenylvaleric acid transport via diffusion  extracellular to periplasm
   5 phenylvaleric acid [extracellular space] => 5 phenylvaleric acid [periplasm]
   Genes: PP_1689

76. Phenyl pyruvate transport ex    pp
   Phenylpyruvate [extracellular space] <=> Phenylpyruvate [periplasm]

77. Diphosphate transporter  periplasm
   Diphosphate [extracellular space] <=> Diphosphate [periplasm]
   Genes: PP_0037

78. Pentanoate transport via diffusion (extracellular to periplasm)
   Pentanoate [extracellular space] <=> Pentanoate [periplasm]

79. 6E  Octadec 6 enoic acid transport via facilitated irreversible diffusion  extracellular to periplasm
   Petroselaidic acid [extracellular space] => Petroselaidic acid [periplasm]
   Genes: PP_1689

80. P xylene  outer membrane porin transport
   P-methyltoluene [extracellular space] <=> P-methyltoluene [periplasm]

81. R 3 Hydroxy acid transport diffusion C100  extracellular to periplasm
   3 hydroxydecanoic acid [periplasm] <=> 3 hydroxydecanoic acid [extracellular space]

82. R 3 Hydroxy acid transport diffusion C101  extracellular to periplasm
   3 Hydroxy 4Z decenic acid [periplasm] <=> 3 Hydroxy 4Z decenic acid [extracellular space]

83. R 3 Hydroxy acid transport diffusion C120  extracellular to periplasm
   3 Hydroxydodecanoic acid [periplasm] <=> 3 Hydroxydodecanoic acid [extracellular space]

84. R 3 Hydroxy acid transport diffusion C121d6  extracellular to periplasm
   3 Hydroxydodecanoic 6 en acid [periplasm] <=> 3 Hydroxydodecanoic 6 en acid [extracellular space]

85. R 3 Hydroxy acid transport diffusion C121  extracellularperiplasm
   3 Hydroxydodecanoic 5 en acid [periplasm] <=> 3 Hydroxydodecanoic 5 en acid [extracellular space]

86. R 3 Hydroxy acid transport diffusion C140  extracellularperiplasm
   3 Hydroxytetradecanoic acid [periplasm] <=> 3 Hydroxytetradecanoic acid [extracellular space]

87. R 3 Hydroxy acid transport diffusion C141d5 extracellularperiplasm
   3 hydroxy 5Z tetradecenic acid [periplasm] <=> 3 hydroxy 5Z tetradecenic acid [extracellular space]

88. R 3 Hydroxy acid transport diffusion C141  extracellularperiplasm
   3 hydroxy cis myristol 7 en [periplasm] <=> 3 hydroxy cis myristol 7 en [extracellular space]

89. R 3 Hydroxy acid transport diffusion C142  extracellularperiplasm
   3 hydroxy 5Z 8Z tetradecedienic acid [periplasm] <=> 3 hydroxy 5Z 8Z tetradecedienic acid [extracellular space]

90. R 3 Hydroxy acid transport diffusion C160  extracellularperiplasm
   3 Hydroxyhexadecanoic acid [periplasm] <=> 3 Hydroxyhexadecanoic acid [extracellular space]

91. R 3 Hydroxy acid transport diffusion C40  extracellular to periplasm
   (R)-3-Hydroxybutanoate [periplasm] <=> (R)-3-Hydroxybutanoate [extracellular space]

92. R 3 Hydroxy acid transport diffusion C50  extracellular to periplasm
   3 Hydroxypentanoic acid [periplasm] <=> 3 Hydroxypentanoic acid [extracellular space]

93. R 3 Hydroxy acid transport diffusion C60  extracellular to periplasm
   3 hydroxyhexanoic acid [periplasm] <=> 3 hydroxyhexanoic acid [extracellular space]

94. R 3 Hydroxy acid transport diffusion C70  extracellular to periplasm
   3 hydroxyheptanoic acid [periplasm] <=> 3 hydroxyheptanoic acid [extracellular space]

95. R 3 Hydroxy acid transport diffusion C80  extracellular to periplasm
   3 hydroxyoctanoic acid [periplasm] <=> 3 hydroxyoctanoic acid [extracellular space]

96. R 3 Hydroxy acid transport diffusion C90  extracellular to periplasm
   3 hydroxynonanoic acid [periplasm] <=> 3 hydroxynonanoic acid [extracellular space]

97. R 3 Hydroxyphenyl acid transport diffusion C100  extracellularperiplasm
   3 Hydroxy 10 phenyldecanoic acid [periplasm] <=> 3 Hydroxy 10 phenyldecanoic acid [extracellular space]

98. R 3 Hydroxyphenyl acid transport diffusion C40  extracellularperiplasm
   3 Hydroxyphenylbutanoic acid [periplasm] <=> 3 Hydroxyphenylbutanoic acid [extracellular space]

99. R 3 Hydroxyphenyl acid transport diffusion C50  extracellularperiplasm
   3 Hydroxy 5 phenylpentanoic acic [periplasm] <=> 3 Hydroxy 5 phenylpentanoic acic [extracellular space]

100. R 3 Hydroxyphenyl acid transport diffusion C60  extracellularperiplasm
   3 Hydroxy 6 phenylhexanoic acid [periplasm] <=> 3 Hydroxy 6 phenylhexanoic acid [extracellular space]

101. R 3 Hydroxyphenyl acid transport diffusion C70  extracellularperiplasm
   3 Hydroxy 7 phenylheptanoic acid [periplasm] <=> 3 Hydroxy 7 phenylheptanoic acid [extracellular space]

102. R 3 Hydroxyphenyl acid transport diffusion C80  extracellularperiplasm
   3 Hydroxy 8 phenyloctanoic acid [periplasm] <=> 3 Hydroxy 8 phenyloctanoic acid [extracellular space]

103. R 3 Hydroxyphenyl acid transport diffusion C90  extracellularperiplasm
   3 Hydroxy 9 phenylnonanoic acid [periplasm] <=> 3 Hydroxy 9 phenylnonanoic acid [extracellular space]

104. R 3 Hydroxyacetylthio acid transport diffusion C40  extracellularperiplasm
   3 Hydroxy 4 acetylthiobutanoic acid [periplasm] <=> 3 Hydroxy 4 acetylthiobutanoic acid [extracellular space]

105. R 3 Hydroxyacetylthio acid transport diffusion C60  extracellularperiplasm
   3 Hydroxy 6acetylthiohexanoic acid [periplasm] <=> 3 Hydroxy 6acetylthiohexanoic acid [extracellular space]

106. Siroheme ton dependend transport system  extracellular to periplasm
   H+ [periplasm] + Siroheme [extracellular space] => H+ [cytosol] + Siroheme [periplasm]
   Genes: PP_1006 and PP_5306 and PP_5307 and PP_5308

107. T4HCINNM transport via diffusion  extracellular to periplasm
   Trans 4 Hydroxycinnamate [extracellular space] <=> Trans 4 Hydroxycinnamate [periplasm]

108. Trinitrotoluene transport via diffusion  extracellular to periplasm  irreversible
   2 4 6 Trinitrotoluene [extracellular space] => 2 4 6 Trinitrotoluene [periplasm]

109. Toluene  outer membrane porin transport
   Toluene [extracellular space] <=> Toluene [periplasm]
   Genes: pWW0_127

110. Tetradecanoate transport via facilitated irreversible diffusion (extracellular to periplasm)
   Tetradecanoate (n-C14:0) [extracellular space] => Tetradecanoate (n-C14:0) [periplasm]
   Genes: PP_1689

111. Tetradecenoate transport via facilitated irreversible diffusion (extracellular to periplasm)
   Tetradecenoate (n-C14:1) [extracellular space] => Tetradecenoate (n-C14:1) [periplasm]
   Genes: PP_1689

112. Tetracycline transport via TolC system
   H+ [periplasm] + Tetracycline [periplasm] => H+ [cytosol] + Tetracycline [extracellular space]
   Genes: (PP_1386 and PP_1385 and PP_1384) or (PP_0958 and PP_0959 and PP_0960)

113. Uridine transport via diffusion (extracellular to periplasm)
   Uridine [extracellular space] <=> Uridine [periplasm]
   Genes: PP_4291 or PP_4293

114. Vacenic acid  transport via  extracellular to periplasm
   Vaccenic acid [extracellular space] => Vaccenic acid [periplasm]
   Genes: PP_1689

115. Vanillin transport via diffusion  extracellular to periplasm
   Vanillin [extracellular space] <=> Vanillin [periplasm]
   Genes: PP_3739

116. Vanillate transport via diffusion  extracellular to periplasm
   Vanillate [extracellular space] <=> Vanillate [periplasm]
   Genes: PP_3739 or PP_1383

117. 4 Hydroxypentanoate transport via diffusion
   4 Hydroxypentanoate [extracellular space] <=> 4 Hydroxypentanoate [periplasm]

118. 4 Oxopentanoate transport via diffusion
   4 Oxopentanoate [extracellular space] <=> 4 Oxopentanoate [periplasm]

119. N Acetylmethionine sulfoximine transport periplasm
   N Acetylmethionine sulfoximine [extracellular space] <=> N Acetylmethionine sulfoximine [periplasm]

120. N Acetylphosphinothricin transport periplasm
   N Acetylphosphinothricin [extracellular space] <=> N Acetylphosphinothricin [periplasm]

121. D2ONE transport via diffusion extracellular to periplasm
   2 Decanone [extracellular space] <=> 2 Decanone [periplasm]

122. D3ONE transport via diffusion extracellular to periplasm
   3 Decanone [extracellular space] <=> 3 Decanone [periplasm]

123. D4ONE transport via diffusion extracellular to periplasm
   4 Decanone [extracellular space] <=> 4 Decanone [periplasm]

124. Methionine sulfoximine transport periplasm
   Methionine sulfoximine [extracellular space] <=> Methionine sulfoximine [periplasm]

125. N2ONE transport via diffusion extracellular to periplasm
   2 Nonanone [extracellular space] <=> 2 Nonanone [periplasm]

126. L Phosphinothricin transport periplasm
   L Phosphinothricin [extracellular space] <=> L Phosphinothricin [periplasm]

127. UND2ONE transport via diffusion extracellular to periplasm
   2 Undecanone [extracellular space] <=> 2 Undecanone [periplasm]

128. D amino valeric acid transport via diffusion  extracellular to periplasm
   5-Aminopentanoate [extracellular space] <=> 5-Aminopentanoate [periplasm]

129. L oxoproline transport via diffusion  extracellular
   5-Oxoproline [extracellular space] <=> 5-Oxoproline [periplasm]

130. 6 acetylthiohexanoic acid transport via diffusion  extracellular to periplasm
   6 acetylthiohexanoic acid [extracellular space] => 6 acetylthiohexanoic acid [periplasm]
   Genes: PP_1689

131. Nicotinic acid transport
   6-Hydroxynicotinate [extracellular space] <=> 6-Hydroxynicotinate [periplasm]
   Genes: PP_3939

132. Acetoin transpor  external
   R Acetoin [extracellular space] <=> R Acetoin [periplasm]

133. Adenosine transport via diffusion (extracellular to periplasm)
   Adenosine [extracellular space] <=> Adenosine [periplasm]
   Genes: PP_4291 or PP_4293

134. Adenosylcobalimin transport via ton system (extermal)
   Adenosylcobalamin [extracellular space] + H+ [periplasm] => Adenosylcobalamin [periplasm] + H+ [cytosol]
   Genes: PP_0525 and PP_5306 and PP_5307 and PP_5308

135. Copper  Ag  transport via diffusion  extracellular to periplasm
   Silver [extracellular space] <=> Silver [periplasm]

136. L Alaninylhistidine transport via diffusion  extracellular to periplasm
   L alaninylhistidine [extracellular space] <=> L alaninylhistidine [periplasm]
   Genes: PP_0883

137. L Alaninylleucine transport via diffusion  extracellular to periplasm
   L alaninylleucine [extracellular space] <=> L alaninylleucine [periplasm]
   Genes: PP_0883

138. L Alaninylthreonine transport via diffusion  extracellular to periplasm
   L alaninylthreonine [extracellular space] <=> L alaninylthreonine [periplasm]
   Genes: PP_0883

139. L Alaninyltryptophan transport via diffusion  extracellular to periplasm
   L alaninyltryptophan [extracellular space] <=> L alaninyltryptophan [periplasm]
   Genes: PP_0883

140. Beta alanyl L alanine transport via diffusion  extracellular to periplasm
   Beta alanylL alanine [extracellular space] <=> Beta alanylL alanine [periplasm]
   Genes: PP_0883

141. Beta alanyl beta alanine transport via diffusion  extracellular to periplasm
   Beta alanyl beta alanine [extracellular space] <=> Beta alanyl beta alanine [periplasm]
   Genes: PP_0883

142. Beta alanyl L glycine transport via diffusion  extracellular to periplasm
   Beta alanylL glycine [extracellular space] <=> Beta alanylL glycine [periplasm]
   Genes: PP_0883

143. L Histidinylglycine transport via diffusion  extracellular to periplasm
   Beta alanylL leucine [extracellular space] <=> Beta alanylL leucine [periplasm]
   Genes: PP_0883

144. Biliverdin transport via diffusion  extracellular to periplasm
   Biliverdin cytosol [extracellular space] <=> Biliverdin cytosol [periplasm]

145. Beta Alaninamide transport via diffusion  extracellular to periplasm
   Beta Alaninamide [extracellular space] <=> Beta Alaninamide [periplasm]
   Genes: PP_0883

146. Butanediol transporter  external
   R R 2 3 Butanediol [extracellular space] <=> R R 2 3 Butanediol [periplasm]

147. 1 4 Diguanidinobutane transport via diffusion  extracellular to periplasm
   1 4 Diguanidinobutane [extracellular space] <=> 1 4 Diguanidinobutane [periplasm]

148. Chorismate transport via diffusion  extracellular to periplasm
   Chorismate [extracellular space] <=> Chorismate [periplasm]

149. Cinnamic acid transport  diffusion  extra organism
   Trans-Cinnamate [extracellular space] <=> Trans-Cinnamate [periplasm]

150. Chloramphenicol transport via TolC system
   Chloramphenicol [periplasm] + H+ [periplasm] => Chloramphenicol [extracellular space] + H+ [cytosol]
   Genes: (PP_1386 and PP_1385 and PP_1384) or (PP_0958 and PP_0959 and PP_0960)

151. Conyferyl alcohol transport via diffusion  extracellular to periplasm
   Coniferol [extracellular space] <=> Coniferol [periplasm]

152. Co transport via diffusion (extracellular to periplasm)
   Carbon monoxide [extracellular space] <=> Carbon monoxide [periplasm]
   Genes: PP_s0001

153. D arginine transport via diffusion  extracellular to periplasm
   D-Arginine [extracellular space] <=> D-Arginine [periplasm]

154. D asparagine transport via diffusion  extracellular to periplasm
   D Asparagine [extracellular space] <=> D Asparagine [periplasm]

155. Fatty acid (dodecanoate) transport via facilitated irreversible diffusion (extracellular to periplasm)
   Dodecanoate (n-C12:0) [extracellular space] => Dodecanoate (n-C12:0) [periplasm]
   Genes: PP_1689

156. D ornithine transport via diffusion  extracellular to periplasm
   D-Ornithine [extracellular space] <=> D-Ornithine [periplasm]

157. D phenylalanine transport via diffusion  extracellular to periplasm
   D-phenylalanine [extracellular space] <=> D-phenylalanine [periplasm]

158. D proline transport via diffusion  extracellular to periplasm
   D-Proline [extracellular space] <=> D-Proline [periplasm]

159. D tyrosine transport via diffusion  extracellular to periplasm
   D Tyrosine [extracellular space] <=> D Tyrosine [periplasm]

160. D valine transport via diffusion  extracellular to periplasm
   D Valine [extracellular space] <=> D Valine [periplasm]

161. 3-methylbutanoic acid transport via diffusion (extracellular to periplasm)
   3-Methylbutanoic acid [extracellular space] <=> 3-Methylbutanoic acid [periplasm]

162. 3OXOADPt LPAREN ex RPAREN
   3-Oxoadipate [extracellular space] <=> 3-Oxoadipate [periplasm]

163. Protocatechuate outher membrane transport
   3,4-Dihydroxybenzoate [extracellular space] <=> 3,4-Dihydroxybenzoate [periplasm]
   Genes: PP_1382

164. 4-Hydroxybenzoate transport (extracellular)
   4-Hydroxybenzoate [extracellular space] <=> 4-Hydroxybenzoate [periplasm]
   Genes: PP_1383

165. Cis 4 hydroxy L proline transport  extracellular
   Cis 4 Hydroxy D proline [extracellular space] <=> Cis 4 Hydroxy D proline [periplasm]

166. Trans 4 hydroxy L proline transport  extracellular
   Trans 4 Hydroxy L proline [extracellular space] <=> Trans 4 Hydroxy L proline [periplasm]

167. Protoheme transport irreversible out via diffusion (periplasm to extracellular)
   Protoheme [periplasm] => Protoheme [extracellular space]

168. Heme ton dependend transport system  extracellular to periplasm
   H+ [periplasm] + Protoheme [extracellular space] => H+ [cytosol] + Protoheme [periplasm]
   Genes: PP_1006 and PP_5306 and PP_5307 and PP_5308

Genes: PP_2193, PP_5306, PP_5307, PP_5308, PP_3168, PP_0883, PP_0525, PP_4838, PP_5385, PP_5386, PP_5387, PP_5388, PP_1206, PP_0234, PP_4613, PP_0867, PP_0350, PP_4755, PP_2242, PP_2517, PP_0160, PP_4291, PP_4293, PP_1689, PP_1006, PP_0037, pWW0_127, PP_1386, PP_1385, PP_1384, PP_0958, PP_0959, PP_0960, PP_3739, PP_1383, PP_3939, PP_s0001, PP_1382

Subsystem: Transport, Outer Membrane